One subsystem of EMBL GEMs Akkermansia muciniphila ATCC BAA 835, a genome-scale metabolic model of Akkermansia muciniphila ATCC BAA 835: 21 reactions and 23 genes.
The model file names no subsystems; reactions are grouped by the subsystem or pathway that their identifiers have in BiGG, VMH, KEGG or MetaCyc, so a group may be only a fragment of its pathway.

1. Alcohol dehydrogenase (ethanol, NADP), EC 1.1.1.1, 1.1.1.184, 1.1.1.2
   Ethanol + NADP+ <-> Acetaldehyde + H+ + NADPH  (cytosol)
   Genes: GOZ73_RS10545

2. Enolase, EC 4.2.1.11
   D-Glycerate 2-phosphate <-> H2O + Phosphoenolpyruvate  (cytosol)
   Genes: WP_012419892.1 or eno

3. Pyruvate kinase, EC 2.7.1.40
   ADP + H+ + Phosphoenolpyruvate -> ATP + Pyruvate  (cytosol)
   Genes: pyk or fabF

4. L-lactate dehydrogenase, EC 1.1.1.27
   L-Lactate + NAD+ <-> H+ + NADH + Pyruvate  (cytosol)

5. Pyruvate dehydrogenase, EC 2.3.1.12
   CoA + NAD+ + Pyruvate -> Acetyl-CoA + CO2 + NADH  (cytosol)
   Genes: WP_012419933.1 and GOZ73_RS04085 and WP_012419935.1 and WP_012420722.1

6. Pyruvate-ferredoxin oxidoreductase, EC 1.2.7.1, 1.2.7.11
   CoA + Pyruvate + 2 Oxidized ferredoxin -> Acetyl-CoA + CO2 + H+ + 2 Reduced ferredoxin  (cytosol)
   Genes: nifJ

7. Glucose 6 phosphate isomerase, EC 5.3.1.9
   Beta D glucose 6 phosphate <-> D-Fructose 6-phosphate  (cytosol)
   Genes: WP_012421002.1

8. Phosphofructokinase, EC 2.7.1.11
   ATP + D-Fructose 6-phosphate -> ADP + D-Fructose 1,6-bisphosphate + H+  (cytosol)
   Genes: WP_012419269.1 or GOZ73_RS08060 or GOZ73_RS09315

9. Fructose-bisphosphate aldolase, EC 4.1.2.13
   D-Fructose 1,6-bisphosphate <-> Dihydroxyacetone phosphate + Glyceraldehyde 3-phosphate  (cytosol)
   Genes: fbaA

10. Triose-phosphate isomerase, EC 5.3.1.1
   Dihydroxyacetone phosphate <-> Glyceraldehyde 3-phosphate  (cytosol)
   Genes: WP_012419614.1 or WP_012420456.1

11. Glyceraldehyde-3-phosphate dehydrogenase, EC 1.2.1.59
   Glyceraldehyde 3-phosphate + NAD+ + Phosphate <-> 3-Phospho-D-glyceroyl phosphate + H+ + NADH  (cytosol)
   Genes: gap

12. Phosphoglycerate kinase, EC 2.7.2.3
   3-Phospho-D-glycerate + ATP <-> 3-Phospho-D-glyceroyl phosphate + ADP  (cytosol)
   Genes: WP_012420456.1

13. Glucose-6-phosphate isomerase, EC 5.3.1.9
   D-Glucose 6-phosphate <-> D-Fructose 6-phosphate  (cytosol)
   Genes: WP_012421002.1

14. Glycine-cleavage complex, EC 1.8.1.4
   NAD+ + Dihydrolipolprotein -> H+ + NADH + Lipoylprotein  (cytosol)
   Genes: WP_012420722.1

15. PEPCK re, EC 4.1.1.32
   GTP + Oxaloacetate -> CO2 + GDP + Phosphoenolpyruvate  (cytosol)
   Genes: WP_012420250.1

16. Phosphoglycerate mutase, EC 5.4.2.12
   D-Glycerate 2-phosphate <-> 3-Phospho-D-glycerate  (cytosol)
   Genes: WP_012419366.1

17. Glucose-6-phosphate phosphatase, EC 3.1.3.9
   D-Glucose 6-phosphate + H2O -> D-Glucose + Phosphate  (cytosol)
   Genes: WP_012420585.1

18. Hexokinase (D-glucose:ATP), EC 2.7.1.2
   ATP + D-Glucose -> ADP + D-Glucose 6-phosphate + H+  (cytosol)
   Genes: GOZ73_RS00565

19. Glycogen phosphorylase
   Glycogen + Phosphate -> D-Glucose 1-phosphate  (cytosol)
   Genes: glgP

20. Glucose-1-phosphate adenylyltransferase, EC 2.7.7.27
   ATP + D-Glucose 1-phosphate + H+ -> ADPglucose + Diphosphate  (cytosol)

21. Glycogen synthase (ADPGlc), EC 2.4.1.21
   ADPglucose -> ADP + Glycogen + H+  (cytosol)

Genes: GOZ73_RS10545, WP_012419892.1, eno, fbaA, WP_012421002.1, WP_012420585.1, gap, WP_012420722.1, glgP, GOZ73_RS00565, WP_012419933.1, GOZ73_RS04085, WP_012419935.1, WP_012420250.1, WP_012419269.1, GOZ73_RS08060, GOZ73_RS09315, WP_012420456.1, WP_012419366.1, nifJ, pyk, fabF, WP_012419614.1

Subsystem: Glycolysis / Gluconeogenesis